Path2Models BMID000000141126: Valine, leucine and isoleucine degradation
Organism: Propionibacterium freudenreichii subsp. shermanii (strain ATCC 9614 / CIP 103027 / CIRM-BIA1)
20 reactions and 21 genes.
The model assigns no subsystems; reactions are grouped by the KEGG pathway of their KEGG reaction, so a group may be only a fragment of its pathway. Arrows are two-way because the pipeline did not curate directions.

reaction | equation | compartment | EC | gene rule | PMID
MNXR341_i: Acetyl-CoA:acetyl-CoA C-acetyltransferase | CoA + acetoacetyl-CoA(4-) ⇌ 2 acetyl-CoA(4-) | intracellular | 2.3.1.16, 2.3.1.9 | PFREUD_02820 | -
MNXR5605_i: 3-Hydroxyisopentyl-CoA hydro-lyase | H2O + 3-methylbut-2-enoyl-CoA ⇌ 3-hydroxyisovaleryl-CoA | intracellular | 4.2.1.17 | PFREUD_06950 | -
MNXR1873_i: (2S,3S)-3-Hydroxy-2-methylbutanoyl-CoA hydro-liase | H2O + 2-methylbut-2-enoyl-CoA ⇌ (2S,3S)-3-hydroxy-2-methylbutanoyl-CoA(4-) | intracellular | 4.2.1.17 | PFREUD_06950 | -
MNXR3604_i: (R)-Methylmalonyl-CoA CoA-carbonylmutase | succinyl-CoA(5-) ⇌ (R)-methylmalonyl-CoA(5-) | intracellular | 5.4.99.2 | PFREUD_07650 or PFREUD_07660 | -
MNXR3601_i: Methylmalonyl-CoA epimerase | (R)-methylmalonyl-CoA(5-) ⇌ (S)-methylmalonyl-CoA(5-) | intracellular | 5.1.99.1 | PFREUD_10590 | -
MNXR4384_i: Propanoyl-CoA:carbon-dioxide ligase (ADP-forming) | H(+) + (S)-methylmalonyl-CoA(5-) + ADP + phosphate ⇌ ATP + bicarbonate + propionyl-CoA(4-) | intracellular | 6.4.1.3 | PFREUD_07170 | -
MNXR3609_i: (S)-Methylmalonate semialdehyde:NAD+ oxidoreductase (CoA-propanoylating) | CoA + NAD(+) + (S)-methylmalonate semialdehyde ⇌ NADH(2-) + CO(2) + propionyl-CoA(4-) | intracellular | 1.2.1.27 | PFREUD_19100 | -
MNXR60447_i: R07603 | 2 H(+) + (S)-3-methyl-2-oxovalerate + Thiamine diphosphate ⇌ CO(2) + 2-Methyl-1-hydroxybutyl-TPP | intracellular | 1.2.4.4 | PFREUD_09310 or PFREUD_10890 | -
MNXR60448_i: R07604 | H(+) + [Dihydrolipoyllysine-residue (2-methylpropanoyl)transferase] S-(2-methylbutanoyl)dihydrolipoyllysine + Thiamine diphosphate ⇌ 2-Methyl-1-hydroxybutyl-TPP + Enzyme N6-(lipoyl)lysine | intracellular | 1.2.4.4 | PFREUD_09310 or PFREUD_10890 | -
MNXR60456_i: enzyme N6-(dihydrolipoyl)lysine:NAD+ oxidoreductase | H(+) + NADH(2-) + Enzyme N6-(lipoyl)lysine ⇌ dihydrolipoylprotein + NAD(+) | intracellular | 1.8.1.4 | PFREUD_09310 or PFREUD_10890 or PFREUD_05340 or PFREUD_05350 or PFREUD_10250 or PFREUD_15940 or PFREUD_02190 or PFREUD_02200 or PFREUD_02210 or PFREUD_09470 | -
MNXR59455_i: (S)-2-methylbutanoyl-CoA:enzyme N6-(dihydrolipoyl)lysine S-(2-methylbutanoyl)transferase | dihydrolipoylprotein + 2-methylbutanoyl-CoA ⇌ CoA + [Dihydrolipoyllysine-residue (2-methylpropanoyl)transferase] S-(2-methylbutanoyl)dihydrolipoyllysine | intracellular | 2.3.1.168 | PFREUD_09310 or PFREUD_10890 | -
MNXR2960_i: 3-Hydroxy-2-methylpropanoate:NAD+ oxidoreductase | 3-hydroxy-2-isobutyrate + NAD(+) ⇌ H(+) + NADH(2-) + (S)-methylmalonate semialdehyde | intracellular | 1.1.1.31, 1.1.1.35 | PFREUD_19890 | -
MNXR30457_i: L-3-amino-isobutanoate:2-oxoglutarate aminotransferase | 2-oxoglutarate + (S)-3-aminoisobutyric acid zwitterion ⇌ L-glutamate + (S)-methylmalonate semialdehyde | intracellular | 2.6.1.22 | PFREUD_09540 | -
MNXR32586_i: L-Valine:2-oxoglutarate aminotransferase | 3-methyl-2-oxobutanoate + L-glutamate ⇌ L-valine zwitterion + 2-oxoglutarate | intracellular | 2.6.1.42, 2.6.1.6 | PFREUD_13350 or PFREUD_14000 | -
MNXR31743_i: L-Isoleucine:2-oxoglutarate aminotransferase | 2-oxoglutarate + L-isoleucine zwitterion ⇌ (S)-3-methyl-2-oxovalerate + L-glutamate | intracellular | 2.6.1.42, 2.6.1.67 | PFREUD_13350 | -
MNXR5949_i: L-Isoleucine:oxygen oxidoreductase (deaminating) | H2O + L-isoleucine zwitterion + dioxygen ⇌ NH4(+) + hydrogen peroxide + (S)-3-methyl-2-oxovalerate | intracellular | 1.4.3.2 | PFREUD_13350 | -
MNXR5732_i: L-leucine:NAD+ oxidoreductase (deaminating) | H(+) + NADH(2-) + NH4(+) + 4-methyl-2-oxopentanoate ⇌ L-leucine zwitterion + H2O + NAD(+) | intracellular | 1.4.1.9 | PFREUD_13350 | -
MNXR31792_i: L-Leucine:2-oxoglutarate aminotransferase | 4-methyl-2-oxopentanoate + L-glutamate ⇌ L-leucine zwitterion + 2-oxoglutarate | intracellular | 2.6.1.42, 2.6.1.6, 2.6.1.67 | PFREUD_13350 | -
MNXR14818_i: L-Valine:NAD+ oxidoreductase(deaminating) | H(+) + NADH(2-) + NH4(+) + 3-methyl-2-oxobutanoate ⇌ L-valine zwitterion + H2O + NAD(+) | intracellular | 1.4.1.23, 1.4.1.9 | PFREUD_13350 or PFREUD_14000 | -
MNXR32870_i: (S)-3-Hydroxyisobutyryl-CoA hydro-lyase | H2O + methacrylyl-CoA ⇌ (S)-3-hydroxyisobutyryl-CoA | intracellular | 4.2.1.17 | PFREUD_06950 | -

Genes: PFREUD_09310, PFREUD_10890, PFREUD_05340, PFREUD_05350, PFREUD_10250, PFREUD_15940, PFREUD_02190, PFREUD_02200, PFREUD_02210, PFREUD_09470, PFREUD_02820, PFREUD_06950, PFREUD_13350, PFREUD_14000, PFREUD_07650, PFREUD_07660, PFREUD_10590, PFREUD_07170, PFREUD_19100, PFREUD_09540, PFREUD_19890